EMBL GEMs Aeromonas hydrophila subsp hydrophila ATCC 7966: Exchange and demand reactions
Organism: Aeromonas hydrophila subsp hydrophila ATCC 7966
284 reactions.

Boundary reactions, extracellular space, both ways: (R)-Propane-1,2-diol; D-Glucose; H2O; 1,4-alpha-D-glucan; 2',3'-Cyclic AMP; 2',3'-Cyclic CMP; 2',3'-Cyclic GMP; 2',3'-Cyclic UMP; 2,3-diaminopropionate; H+; 2 Hydroxymethyl phenol; 2-Phosphoglycolate; 3,4-Dihydroxybenzoate; 3,4-Dihydroxyphenylacetaldehyde; L-Leucine; 3'-AMP; 3'-cmp; 3'-GMP; 3 Hydroxyphenylacetic acid; 3-Hydroxypropanoate; 3-Oxoadipate; L-alanine-D-glutamate-meso-2,6-diaminoheptanedioate; 3'-UMP; 4-Hydroxybenzoate; 4-Hydroxyphenylacetaldehyde; L-Alanine; Chloride; L-alanine-D-glutamate-meso-2,6-diaminoheptanedioate-D-alanine; Dextrin; Starch; L-Arabinose; 4-Aminobutanoate; Acetaldehyde; N-Acetyl-D-galactosamine 1-phosphate; N-Acetyl-D-galactosamine; N-Acetyl-D-glucosamine 1-phosphate; N-Acetyl-D-glucosamine; Acetate; Choline; N-Acetylmuramate; 4-Amino-4-deoxy-L-arabinose modified core oligosaccharide lipid A; Phosphate; O-Acetyl-L-serine; Adenosine; Inosine; Ammonium; Adenine; Agmatine; L-Malate; D-Alanyl-D-alanine; L-Asparagine; L-Cysteine; D-Alanine; L-Glutamine; Glycine; L-Serine; L-Threonine; L-Arginine; Allantoin; AMP; Cys-Gly; Maltose; Maltotriose; N-Acetyl-D-glucosamine(anhydrous)N-Acetylmuramic acid; D Arabinose; Fe3+; Arbutin; L-Lysine; Ornithine; L-Aspartate; L-Phenylalanine; Arsenite; Arsenate; Potassium; L-Proline; Cellobiose; Methanol; Alpha Methyl D glucoside; Beta Methylglucoside; Butanol; Butanesulfonate; Butyrate (n-C4:0); Benzoate; Calcium; 1,5-Diaminopentane; N,N'-diacetylchitobiose; Citrate; Magnesium; Mn2+; Co2+; Zinc; Succinate; Formate; Cold adapted KDO(2)-lipid (A); Oxalate; CMP; CO2; Core oligosaccharide lipid A; L-Carnitine; Cu2+; Cu+; Hydrogen cyanide; Cyanate; O2; D-Cysteine; L-Glutamate; Cytidine; Diacetyl; Deoxyadenosine; Deoxyinosine; DAMP; Decanoate (n-C10:0); DCMP; Deoxycytidine; Dodecanoate (n-C12:0); DGMP; Deoxyguanosine; DIMP; D-Lactate; Dimethyl sulfide; Dimethyl sulfoxide; Dopamine; DTMP; DUMP; Deoxyuridine; Phosphoethanolamine KDO(2)-lipid (A); D-Galacturonate; Hexadecanoate (n-C16:0); Hexadecenoate (n-C16:1); Octadecanoate (n-C18:0); Octadecenoate (n-C18:1); Tetradecanoate (n-C14:0); Ethanolamine; Ethanol; H2; D-Fructose 6-phosphate; Formaldehyde; Fe2+; Enterochelin; Ferrioxamine-G-fe; Ferrioxamine-G; D-Fructose; D-Fructuronate; Fumarate; D-Glucose 1-phosphate; Sn-Glycero-3-phosphocholine; Sn-Glycero-3-phosphoethanolamine; Glycerophosphoglycerol; Sn-Glycero-3-phospho-1-inositol; Glycerophosphoserine.

Boundary reactions, extracellular space, both ways: D-Glucose 6-phosphate; Alpha-D-Galactose 1-phosphate; D-Galactose; Beta D-Galactose; Galactitol; D-Glucosamine 6-phosphate; GDP; Reduced glutathione; D-Gluconate; D-Glucuronate 1-phosphate; D-Glucuronate; Beta-1,3/1,4-glucan (Barley, n=6, Glc beta1->3,4 Glc); Beta-1,3/1,4-glucan (Barley, n=4, Glc beta1->3,4 Glc); Glycerol 3-phosphate; D-Glyceraldehyde; Glycine betaine; Glycerol 2-phosphate; Glycolate; Glycerol; GMP; Guanosine; Oxidized glutathione; Hydrogen peroxide; GTP; Guanine; Hydrogen sulfide; 3-hydroxycinnamic acid; L-Histidine; L-Homoserine; 4-Hydroxyphenylacetate; 3-(3-hydroxy-phenyl)propionate; Hydroquinone; Hypoxanthine; Hexanoate (n-C6:0); Taurine; Isobutyrate; L-Isoleucine; IMP; Indole; Myo-Inositol; Isethionic acid; KDO(2)-lipid IV(A); Lactose; L-alanine-D-glutamate; L-alanine-L-glutamate; KDO(2)-lipid (A); Lipoate; L-Lactate; Laminaribiose; D-Malate; Maltohexaose; Maltopentaose; Maltotetraose; D-Mannose 6-phosphate; D-Mannose; Melibiose; L-Methionine; S-Methyl-L-methionine; D-Mannitol; Molybdate; Nitrous oxide; Nitrogen; Nicotinate; NMN; Nitrite; UMP; N Ribosylnicotinamide C11H15N2O5; Nitrate; Nitric oxide; Uridine; Oxaloacetate; Octanoate (n-C8:0); Orotate; Phenylacetaldehyde; Phenylacetic acid; (R)-Pantothenate; Propionate (n-C3:0); Phenylpropanoate; L-Prolinylglycine; O-Phospho-L-serine; Putrescine; Pyruvate; Quinate; UDPglucose; Sulfate; Urate; L-Tryptophan; L-Tyrosine; L-Valine; Alpha-D-Ribose 5-phosphate; Raffinose; Spermidine; Thiocyanate; UDPgalactose; Urea; D-Ribose; Salmochelin-S4-Fe-III; Salmochelin-S4; Salicin; Sulfite; Sulfur; Sucrose; D-tartrate; Tetrathionate; Thiamin; Thymidine; L-Threonine O-3-phosphate; Trimethylamine; Trimethylamine N-oxide; Toluene; Trehalose; Thiosulfate; Tetradecenoate (n-C14:1); Tyramine; Phosphotyrosine; UDP-N-acetyl-D-glucosamine; UDP-D-glucuronate; Uracil; Xanthine; Xanthosine 5'-phosphate; Xanthosine; Xylotriose; D-Xylose; Xylobiose; L-Xylulose.

Boundary reactions, cytosol, leaves the system: 2-Octaprenyl-6-hydroxyphenol; P-Cresol; 4-Hydroxy-benzyl alcohol; 5'-deoxyribose; Bis-molybdopterin guanine dinucleotide; Heme O; Lipoate (protein bound); (2R,4S)-2-methyl-2,3,3,4-tetrahydroxytetrahydrofuran; Siroheme.